S. cerevisiae genome-scale model (bheavner/yeast_models): genome-scale metabolic model of Saccharomyces cerevisiae
File iFF708_valid_modified.xml in the GitHub repository bheavner/yeast_models.
This is a reconstruction of the biochemical network of the yeast Saccharomyces cerevisiae.
Technical notes: The compartments included here have no volume defined; there are no reliable estimates available for those volumes yet. There are no kinetic functions defined for the reactions because this model only represents the chemical structure of the network (stoichiometry). Reactions for uptake and excretion are defined for some of the metabolites. All uptake reactions are constrained to zero flux and all excretion reactions are unconstrained. All genes are assigned to the cytosol. This has no physiological meaning, but it is necessary for the structure of the model. Biomass equations are available for carbon-limited and nitrogen-limited growth. The nitrogen-limited biomass equation is constrained to zero flux. A few reactions are meant to be used to simulate the effect of for example increased ATP production. They are constrained to zero flux.
The compartments included here have no volume defined; there are no reliable estimates available for those volumes yet.
There are no kinetic functions defined for the reactions because this model only represents the chemical structure of the network (stoichiometry).
Reactions for uptake and excretion are defined for some of the metabolites. All uptake reactions are constrained to zero flux and all excretion reactions are unconstrained.
All genes are assigned to the cytosol. This has no physiological meaning, but it is necessary for the structure of the model.
Biomass equations are available for carbon-limited and nitrogen-limited growth. The nitrogen-limited biomass equation is constrained to zero flux.
A few reactions are meant to be used to simulate the effect of for example increased ATP production. They are constrained to zero flux.

The model has 1387 reactions, 1525 metabolites and 619 genes. Metabolites by compartment: cytoplasm 1141, mitochondrion 164, extracellular 115, external 105.

Subsystems (reactions, genes):
- Transport, extracellular: 282, 75
- Exchange reactions: 211, 0
- Salvage pathways: 66, 18
- Transport, mitochondrial: 60, 15
- Phenylalanine, tyrosine, and tryptophan biosynthesis (aromatic amino acids): 52, 28
- Phospholipid biosynthesis: 38, 28
- Glycolysis / Gluconeogenesis: 36, 22
- Pyrimidine metabolism: 35, 24
- Purine metabolism: 34, 23
- Sterol biosynthesis: 31, 21
- Glycine, serine, and threonine metabolism: 23, 19
- Pentose phosphate pathway: 21, 16
- Glutamate metabolism (aminosugars metabolism): 21, 16
- Galactose metabolism: 20, 12
- Arginine metabolism: 20, 18
- Pyruvate metabolism: 19, 17
- Oxidative phosphorylation: 18, 15
- Sphingoglycolipid metabolism: 18, 14
- Pantothenate and CoA metabolism: 18, 9
- Folate metabolism: 18, 9
- Thiamine (vitamin B1) metabolism: 16, 5
- Citrate cycle (TCA cycle): 15, 12
- Branched chain amino acid metabolism (valine, leucine, and isoleucine): 15, 8
- Glycoprotein metabolism: 15, 15
- Cytosolic fatty acid synthesis: 14, 4
- NAD biosynthesis: 14, 8
- Quinone biosynthesis: 14, 12
- Nicotinic acid synthesis from TRP: 13, 9
- Methionine metabolism: 12, 9
- Mitochondrial type II fatty acid synthase: 11, 4
- tRNA synthesis: 11, 11
- Riboflavin metabolism: 11, 6
- Pyridoxine (vitamin B6) metabolism: 11, 3
- Cysteine metabolism: 10, 9
- Histidine biosynthesis: 10, 10
- Alanine and aspartate metabolism: 10, 10
- Anaplerotic reactions: 9, 9
- Lysine metabolism: 9, 5
- Histidine metabolism: 9, 7
- Proline biosynthesis: 9, 4
- One carbon pool by folate: 9, 5
- Porphyrin metabolism: 9, 9
- Fructose and mannose metabolism: 7, 6
- Trehalose metabolism: 7, 7
- Glutathione metabolism: 7, 7
- Starch and sucrose metabolism: 7, 7
- Glycerol metabolism (glycerolipid metabolism): 7, 6
- Fatty acid biosynthesis: 6, 5
- Fatty acid degradation: 5, 3
- Other: 5, 0
- Metabolism of other sugars: 4, 3
- Glycogen metabolism: 4, 4
- Asparagine metabolism: 4, 4
- Aminosugars metabolism: 4, 4
- Glyoxalate and dicarboxylate metabolism: 3, 3
- Methane metabolism: 3, 3
- Nitrogen metabolism: 3, 2
- Proteins, peptides and amino acids metabolism: 3, 3
- Reactions with no subsystem: 3, 0
- Arabinose metabolism: 2, 1
- Beta-alanine metabolism: 2, 1
- Cyanoamino acid metabolism: 2, 1
- Glycerol phosphate shuttle: 2, 0

Biomass reaction Biomass production: 1.1348 1,3-beta-D-glucan + 0.0053 1-phosphatidyl-1D-myo-inositols + 0.0234 alpha,alpha-trehalose + 0.046 AMP + 59.276 ATP + 0.0447 CMP + 0.0036 dAMP + 0.0024 dCMP + 0.0024 dGMP + 0.0036 dTMP + 0.0007 ergosterol + 0.2904 glycine + 0.5185 glycogen + 0.046 GMP + 0.4588 L-alanine + 0.1607 L-arginine + 0.1017 L-asparagine + 0.2975 L-aspartate + 0.0066 L-cysteine + 0.3018 L-glutamate + 0.1054 L-glutamine + 0.0663 L-histidine + 0.1927 L-isoleucine + 0.2964 L-leucine + 0.2862 L-lysine + 0.0507 L-methionine + 0.1339 L-phenylalanine + 0.1647 L-proline + 0.1854 L-serine + 0.1914 L-threonine + 0.0284 L-tryptophan + 0.102 L-tyrosine + 0.2646 L-valine + 0.8079 mannan + 0.0006 phosphatidate + 0.006 phosphatidylcholines + 0.0045 phosphatidylethanolamines + 0.0017 phosphatidylserine + 0.02 sulfate + 0.0066 triglycerides + 0.0599 UMP + 0.0015 zymosterol => 59.276 ADP + biomass + 59.305 phosphate